Phospholipid Biosynthesis CL(15:0cycw5/14:0/16:1(9Z)/16:1(9Z)) (SMP0642845)

Organism: Pseudomonas aeruginosa
Category: Metabolite Pathway / Metabolic
Propagated by homology from SMP0001070

Summary
Phospholipids are membrane components in E. coli. The major phospholipids of E. coli are phosphatidylethanolamine, phosphatidylglycerol, and cardiolipin. All phospholipids contain sn-glycerol-3-phosphate esterified with fatty acids at the sn-1 and sn-2 positions. The reaction starts from a glycerone phosphate (dihydroxyacetone phosphate) produced in glycolysis. The glycerone phosphate is transformed into an sn-glycerol 3-phosphate (glycerol 3 phosphate) by NADPH-driven glycerol-3-phosphate dehydrogenase. sn-Glycerol 3-phosphate is transformed to a 1-acyl-sn-glycerol 3-phosphate (lysophosphatidic acid). This can be achieved by an sn-glycerol-3-phosphate acyltransferase that interacts either with a long-chain acyl-CoA or with an acyl-[acp]. The 1-acyl-sn-glycerol 3-phosphate is transformed into a 1,2-diacyl-sn-glycerol 3-phosphate (phosphatidic acid) through a 1-acylglycerol-3-phosphate O-acyltransferase. This compound is then converted into a CPD-diacylglycerol through a CTP phosphatidate cytididyltransferase. CPD-diacylglycerol can be transformed either into an L-1-phosphatidylserine or an L-1-phosphatidylglycerol-phosphate through a phosphatidylserine synthase or a phosphatidylglycerophosphate synthase, respectively. The L-1-phosphatidylserine transforms into L-1-phosphatidylethanolamine through a phosphatidylserine decarboxylase. On the other hand, L-1-phosphatidylglycerol-phosphate gets transformed into an L-1-phosphatidyl-glycerol through a phosphatidylglycerophosphatase. These 2 products combine to produce a cardiolipin and an ethanolamine. The L-1 phosphatidyl-glycerol can also interact with cardiolipin synthase resulting in a glycerol and a cardiolipin.